Alternate Carbon Metabolism in an organism or community that the file does not name
Subsystem of iJL197 (jclachance/iJL208), a genome-scale metabolic model of an organism or community that the file does not name. It holds 11 reactions and 13 genes.

- H2O + Sucrose 6-phosphate → D-Fructose + D-Glucose 6-phosphate in the cytosol. Beta-fructofuranosidase (EC 3.2.1.26), encoded by Mfl515 or Mfl526.
- ATP + D-Fructose → ADP + D-Fructose 6-phosphate + H+ in the cytosol. hexokinase (D-fructose:ATP) (EC 2.7.1.1, 2.7.1.4), encoded by Mfl514.
- Chitin monomer C8H13NO5 + 3 H2O ⇌ 3 Acetate + Chitosan C6H11NO4 + 3 H+ in the extracellular space. CHTDNAe, encoded by Mfl558.
- Chitosan C6H11NO4 + 2 H2O ⇌ 3 D-Glucosamine in the extracellular space. CHTONASEe, encoded by Mfl347 or Mfl446.
- 6,7-Dihydropteridine + 3 H+ + NADPH → NADP+ + 5,6,7,8-tetrahydropteridine in the cytosol. Putative dihydropteridine reductase, bounds at 0 (EC 1.5.1.34), encoded by Mfl289. Closed in the default model.
- D-Glucosamine 6-phosphate + H2O → D-Fructose 6-phosphate + Ammonium in the cytosol. Glucosamine-6-phosphate deaminase (EC 3.5.99.6), encoded by Mfl031.
- 2-Deoxy-D-ribose 1-phosphate ⇌ 2-Deoxy-D-ribose 5-phosphate in the cytosol. Phosphopentomutase 2 (deoxyribose) (EC 5.4.2.7), encoded by Mfl120.
- 2-Deoxy-D-ribose 5-phosphate → Acetaldehyde + Glyceraldehyde 3-phosphate in the cytosol. deoxyribose-phosphate aldolase (EC 4.1.2.4), encoded by Mfl121 or Mfl639.
- ATP + D-Ribose → ADP + H+ + alpha-D-Ribose 5-phosphate in the cytosol. ribokinase (EC 2.7.1.15), encoded by rbsK [Mfl642].
- alpha-D-Ribose 5-phosphate ⇌ alpha-D-Ribose 1-phosphate in the cytosol. Phosphopentomutase (EC 5.4.2, 5.4.2.2, 5.4.2.7), encoded by Mfl120.
- H2O + alpha,alpha'-Trehalose 6-phosphate → D-Glucose 6-phosphate + D-Glucose in the cytosol. trehalose-6-phosphate hydrolase (EC 3.2.1.122, 3.2.1.93), encoded by Mfl499.